One subsystem of Path2Models BMID000000140475, a genome-scale metabolic model of Streptococcus pneumoniae (strain P1031): 26 reactions and 33 genes.
The model assigns no subsystems; reactions are grouped by the KEGG pathway of their KEGG reaction, so a group may be only a fragment of its pathway. Arrows are two-way because the pipeline did not curate directions.

reaction | equation | compartment | EC | gene rule | PMID
alpha-D-Glucose 6-phosphate ketol-isomerase | beta-D-fructofuranose 6-phosphate(2-) <-> alpha-D-glucose 6-phosphate(2-) | intracellular | 5.3.1.9 | SPP_2125 or MetaCyc_GHE7_2082_MONOMER | -
alpha-D-Glucose 1-phosphate 1,6-phosphomutase | alpha-D-glucose 6-phosphate(2-) <-> alpha-D-glucose 1-phosphate(2-) | intracellular | 5.4.2.10, 5.4.2.2, 5.4.2.5, 5.4.2.6, 5.4.2.8 | SPP_1518 or MetaCyc_GHE7_1486_MONOMER | -
UTP:alpha-D-glucose-1-phosphate uridylyltransferase | H(+) + diphosphate(3-) + UDP-D-glucose(2-) <-> H(+) + UTP (3-) + alpha-D-glucose 1-phosphate(2-) | intracellular | 2.7.7.9 | SPP_2147 or MetaCyc_GHE7_2104_MONOMER | -
ATP:alpha-D-glucose-1-phosphate adenylyltransferase | H(+) + ATP + alpha-D-glucose 1-phosphate(2-) <-> diphosphate(3-) + ADP-D-glucose | intracellular | 2.7.7.27 | SPP_1127 or SPP_1128 or MetaCyc_GHE7_1105_MONOMER or MetaCyc_GHE7_1106_MONOMER | -
ADP-glucose:1,4-alpha-D-glucan 4-alpha-D-glucosyltransferase | linear maltodextrin + ADP <-> ADP-D-glucose + linear maltodextrin | intracellular | 2.4.1.21 | SPP_1129 | -
1,4-alpha-D-Glucan:1,4-alpha-D-glucan 6-alpha-D-(1,4-alpha-D-glucano)-transferase | linear maltodextrin <-> starch | intracellular | 2.4.1.18 | SPP_1126 | -
1,4-alpha-D-Glucan glucanohydrolase | starch <-> starch + H2O | intracellular | 3.2.1.1 | SPP_1401 | -
1,4-alpha-D-Glucan:orthophosphate alpha-D-glucosyltransferase | linear maltodextrin + alpha-D-glucose 1-phosphate(2-) <-> starch + phosphate | intracellular | 2.4.1.1 | SPP_2160 | -
1,4-alpha-D-Glucan:1,4-alpha-D-glucan 4-alpha-D-glycosyltransferase | maltose <-> D-glucopyranose + linear maltodextrin | intracellular | 2.4.1.25 | SPP_2161 | -
alpha,alpha-Trehalose-6-phosphate phosphoglucohydrolase | H2O + alpha,alpha-trehalose 6-phosphate(2-) <-> D-glucopyranose + beta-D-glucose 6-phosphate(2-) | intracellular | 3.2.1.122, 3.2.1.93 | SPP_1883 | -
beta-D-Glucose 1-phosphate 1,6-phosphomutase | beta-D-glucose 1-phosphate(2-) <-> beta-D-glucose 6-phosphate(2-) | intracellular | 5.4.2.6 | - | -
sucrose:phosphate alpha-D-glucosyltransferase | sucrose + phosphate <-> beta-D-fructofuranose + alpha-D-glucose 1-phosphate(2-) | intracellular | 2.4.1.7 | SPP_1899 or MetaCyc_GHE7_1860_MONOMER | -
ATP:D-fructose 6-phosphotransferase | H(+) + ADP + beta-D-fructofuranose 6-phosphate(2-) <-> beta-D-fructofuranose + ATP | intracellular | 2.7.1.1, 2.7.1.4 | SPP_1737 or MetaCyc_GHE7_1704_MONOMER | -
Sucrose 6-phosphate fructohydrolase | H2O + Sucrose 6-phosphate <-> beta-D-fructofuranose + alpha-D-glucose 6-phosphate(2-) | intracellular | 3.2.1.26, 3.2.1.- | SPP_1740 or SPP_1793 | -
ATP:alpha-D-glucose 6-phosphotransferase | H(+) + alpha-D-glucose 6-phosphate(2-) + ADP <-> ATP + alpha-D-glucose | intracellular | 2.7.1.1, 2.7.1.2 | SPP_0689 | -
sucrose alpha-glucohydrolase | sucrose + H2O <-> beta-D-fructofuranose + alpha-D-glucose | intracellular | 3.2.1.20, 3.2.1.21, 3.2.1.22, 3.2.1.26, 3.2.1.48 | SPP_1740 or SPP_1793 or MetaCyc_GHE7_1707_MONOMER | -
D-Glucoside glucohydrolase | H2O + D-glucoside <-> a primary alcohol + alpha-D-glucose | intracellular | 3.2.1.21 | SPP_2058 | -
maltose glucohydrolase | maltose + H2O <-> 2 alpha-D-glucose | intracellular | 3.2.1.20 | SPP_2161 | -
alpha-D-Glucose 6-phosphate phosphohydrolase | H2O + alpha-D-glucose 6-phosphate(2-) <-> phosphate + alpha-D-glucose | intracellular | 3.1.3.9 | SPP_0689 | -
UDP-glucose:NAD+ 6-oxidoreductase | H2O + UDP-D-glucose(2-) + 2 NAD(+) <-> 3 H(+) + 2 NADH(2-) + UDP-alpha-D-glucuronate(3-) | intracellular | 1.1.1.22 | SPP_0210 or SPP_0393 or MetaCyc_GHE7_205_MONOMER or MetaCyc_GHE7_386_MONOMER | -
cellobiose glucohydrolase | H2O + cellobiose <-> 2 beta-D-glucose | intracellular | 3.2.1.21 | SPP_2058 | -
1,4-beta-D-Glucan glucohydrolase | H2O + Cellulose <-> beta-D-glucose + Cellulose | intracellular | 3.2.1.21 | SPP_2058 | -
protein-Npi-phospho-L-histidine:sugar phosphotransferase | 2 H(+) + Sucrose 6-phosphate + Protein histidine <-> sucrose + Protein N(pi)-phospho-L-histidine | intracellular | 2.7.1.69 | SPP_1738 | -
R02780 | 2 H(+) + alpha,alpha-trehalose 6-phosphate(2-) + Protein histidine <-> alpha,alpha-trehalose + Protein N(pi)-phospho-L-histidine | intracellular | 2.7.1.69 | SPP_0769 or SPP_1884 | -
Protein-N(pai)-phosphohistidine:sugar N(pai)-phosphotransferase | 2 H(+) + maltose 6'-phosphate(2-) + Protein histidine <-> maltose + Protein N(pi)-phospho-L-histidine | intracellular | 2.7.1.69 | SPP_0769 | -
sucrose-6F-phosphate phosphohydrolase | sucrose + phosphate <-> sucrose 6(F)-phosphate(2-) + H2O | intracellular | 3.1.3.24 | MetaCyc_GHE7_1758_MONOMER | -

Subsystem: Starch and sucrose metabolism